NP_bin_15_pep (JianfengLiu1/Biohydrogen_GEMs_iMeta): Cell Envelope Biosynthesis
Organism: an organism or community that the file does not name
37 reactions and 15 genes.
The model file names no subsystems; reactions are grouped by the subsystem or pathway that their identifiers have in BiGG, VMH, KEGG or MetaCyc, so a group may be only a fragment of its pathway.

1. D-alanine-D-alanine ligase (reversible) (ALAALAr), EC 6.3.2.4
   2 D-Alanine + ATP ⇌ ADP + D-Alanyl-D-alanine + H+ + Phosphate  (cytosol)
   Genes: NP_bin_15_GM000729

2. UDP-N-acetylmuramoyl-L-alanyl-D-glutamyl-meso-2,6-diaminopimeloyl-D-alanyl-D-alanine synthetase (UGMDDS), EC 6.3.2.10
   D-Alanyl-D-alanine + ATP + UDP-N-acetylmuramoyl-L-alanyl-D-gamma-glutamyl-meso-2,6-diaminopimelate → ADP + H+ + Phosphate + UDP-N-acetylmuramoyl-L-alanyl-D-glutamyl-meso-2,6-diaminopimeloyl-D-alanyl-D-alanine  (cytosol)
   Genes: NP_bin_15_GM001569

3. Phospho-N-acetylmuramoyl-pentapeptide-transferase (meso-2,6-diaminopimelate) (PAPPT3), EC 2.7.8.13
   Undecaprenyl phosphate + UDP-N-acetylmuramoyl-L-alanyl-D-glutamyl-meso-2,6-diaminopimeloyl-D-alanyl-D-alanine → Undecaprenyl-diphospho-N-acetylmuramoyl-L-alanyl-D-glutamyl-meso-2,6-diaminopimeloyl-D-alanyl-D-alanine + UMP  (cytosol)

4. UDP-N-acetylglucosamine-N-acetylmuramyl-(pentapeptide)pyrophosphoryl-undecaprenol N-acetylglucosamine transferase (UAGPT3), EC 2.4.1.227
   UDP-N-acetyl-D-glucosamine + Undecaprenyl-diphospho-N-acetylmuramoyl-L-alanyl-D-glutamyl-meso-2,6-diaminopimeloyl-D-alanyl-D-alanine → H+ + Undecaprenyl-diphospho-N-acetylmuramoyl-(N-acetylglucosamine)-L-ala-D-glu-meso-2,6-diaminopimeloyl-D-ala-D-ala + UDP  (cytosol)

5. Fatty-acid-CoA ligase (decanoate transport via vectoral Co-A coupling) (FACOAL100t2pp)
   ATP [cytosol] + CoA [cytosol] + Decanoate (n-C10:0) [periplasm] + H+ [periplasm] → AMP [cytosol] + Decanoyl-CoA (n-C10:0CoA) [cytosol] + H+ [cytosol] + Diphosphate [cytosol]
   Genes: NP_bin_15_GM000713 or NP_bin_15_GM001860

6. Fatty-acid-CoA thioesterase (decanoate) (FACOAE100), EC 3.1.2.2
   Decanoyl-CoA (n-C10:0CoA) + H2O → CoA + Decanoate (n-C10:0) + H+  (cytosol)

7. Fatty-acid-CoA ligase (dodecanoate transport via vectoral Co-A coupling) (FACOAL120t2pp)
   ATP [cytosol] + CoA [cytosol] + Dodecanoate (n-C12:0) [periplasm] + H+ [periplasm] → AMP [cytosol] + Dodecanoyl-CoA (n-C12:0CoA) [cytosol] + H+ [cytosol] + Diphosphate [cytosol]
   Genes: NP_bin_15_GM000713 or NP_bin_15_GM001860

8. Fatty-acid-CoA ligase (tetradecanoate transport via vectoral Co-A coupling) (FACOAL140t2pp)
   ATP [cytosol] + CoA [cytosol] + H+ [periplasm] + Tetradecanoate (n-C14:0) [periplasm] → AMP [cytosol] + H+ [cytosol] + Diphosphate [cytosol] + Tetradecanoyl-CoA (n-C14:0CoA) [cytosol]
   Genes: NP_bin_15_GM000713 or NP_bin_15_GM001860

9. Fatty-acid-CoA thioesterase (tetradecanoate) (FACOAE140), EC 3.1.2.2
   H2O + Tetradecanoyl-CoA (n-C14:0CoA) → CoA + H+ + Tetradecanoate (n-C14:0)  (cytosol)

10. Fatty-acid-CoA ligase (tetradecenoate transport via vectoral Co-A coupling) (FACOAL141t2pp)
   ATP [cytosol] + CoA [cytosol] + H+ [periplasm] + Tetradecenoate (n-C14:1) [periplasm] → AMP [cytosol] + H+ [cytosol] + Diphosphate [cytosol] + Tetradecenoyl-CoA (n-C14:1CoA) [cytosol]
   Genes: NP_bin_15_GM000713 or NP_bin_15_GM001860

11. Fatty-acid-CoA thioesterase (tetradecenoate) (FACOAE141)
   H2O + Tetradecenoyl-CoA (n-C14:1CoA) → CoA + H+ + Tetradecenoate (n-C14:1)  (cytosol)

12. Acyl-[acyl-carrier-protein] synthetase  (n-C14:1) (AACPS2), EC 6.2.1.20
   Acyl carrier protein + ATP + Tetradecenoate (n-C14:1) → AMP + Diphosphate + Cis-tetradec-7-enoyl-[acyl-carrier protein] (n-C14:1)  (cytosol)
   Genes: NP_bin_15_GM000497

13. Fatty-acyl-ACP hydrolase (FA141ACPHi), EC 3.1.2.14
   H2O + Cis-tetradec-7-enoyl-[acyl-carrier protein] (n-C14:1) → Acyl carrier protein + H+ + Tetradecenoate (n-C14:1)  (cytosol)

14. Acyl-[acyl-carrier-protein] synthetase  (n-C16:1) (AACPS4)
   Acyl carrier protein + ATP + Hexadecenoate (n-C16:1) → AMP + Cis-hexadec-9-enoyl-[acyl-carrier protein] (n-C16:1) + Diphosphate  (cytosol)
   Genes: NP_bin_15_GM000497

15. Acyl-[acyl-carrier-protein] synthetase  (n-C8:0) (AACPS9), EC 6.2.1.
   Acyl carrier protein + ATP + Octanoate (n-C8:0) → AMP + Octanoyl-ACP (n-C8:0ACP) + Diphosphate  (cytosol)
   Genes: NP_bin_15_GM000497

16. Fatty-acyl-ACP hydrolase (FA80ACPHi), EC 3.1.2.21
   H2O + Octanoyl-ACP (n-C8:0ACP) → Acyl carrier protein + H+ + Octanoate (n-C8:0)  (cytosol)

17. Fatty-acid-CoA ligase (hexadecanoate transport via vectoral Co-A coupling) (FACOAL160t2pp)
   ATP [cytosol] + CoA [cytosol] + H+ [periplasm] + Hexadecanoate (n-C16:0) [periplasm] → AMP [cytosol] + H+ [cytosol] + Palmitoyl-CoA (n-C16:0CoA) [cytosol] + Diphosphate [cytosol]
   Genes: NP_bin_15_GM000713 or NP_bin_15_GM001860

18. Fatty-acid-CoA thioesterase (hexadecanoate) (FACOAE160), EC 3.1.2.2, 3.1.2.22
   H2O + Palmitoyl-CoA (n-C16:0CoA) → CoA + H+ + Hexadecanoate (n-C16:0)  (cytosol)

19. Fatty-acid-CoA ligase (hexadecenoate transport via vectoral Co-A coupling) (FACOAL161t2pp)
   ATP [cytosol] + CoA [cytosol] + H+ [periplasm] + Hexadecenoate (n-C16:1) [periplasm] → AMP [cytosol] + H+ [cytosol] + Hexadecenoyl-CoA (n-C16:1CoA) [cytosol] + Diphosphate [cytosol]
   Genes: NP_bin_15_GM000713 or NP_bin_15_GM001860

20. Fatty-acid-CoA thioesterase (hexadecenoate) (FACOAE161)
   H2O + Hexadecenoyl-CoA (n-C16:1CoA) → CoA + H+ + Hexadecenoate (n-C16:1)  (cytosol)

21. Fatty-acid-CoA ligase (octadecanoate transport via vectoral Co-A coupling) (FACOAL180t2pp)
   ATP [cytosol] + CoA [cytosol] + H+ [periplasm] + Octadecanoate (n-C18:0) [periplasm] → AMP [cytosol] + H+ [cytosol] + Diphosphate [cytosol] + Stearoyl-CoA (n-C18:0CoA) [cytosol]
   Genes: NP_bin_15_GM000713 or NP_bin_15_GM001860

22. Fatty-acid-CoA thioesterase (octadecanoate) (FACOAE180), EC 3.1.2.2
   H2O + Stearoyl-CoA (n-C18:0CoA) → CoA + H+ + Octadecanoate (n-C18:0)  (cytosol)

23. Fatty-acid-CoA ligase (octadecenoate transport via vectoral Co-A coupling) (FACOAL181t2pp)
   ATP [cytosol] + CoA [cytosol] + H+ [periplasm] + Octadecenoate (n-C18:1) [periplasm] → AMP [cytosol] + H+ [cytosol] + Octadecenoyl-CoA (n-C18:1CoA) [cytosol] + Diphosphate [cytosol]
   Genes: NP_bin_15_GM000713 or NP_bin_15_GM001860

24. Fatty-acid-CoA thioesterase (octadecenoate) (FACOAE181)
   H2O + Octadecenoyl-CoA (n-C18:1CoA) → CoA + H+ + Octadecenoate (n-C18:1)  (cytosol)

25. Fatty-acid-CoA ligase (hexanoate transport via vectoral Co-A coupling) (FACOAL60t2pp)
   ATP [cytosol] + CoA [cytosol] + H+ [periplasm] + Hexanoate (n-C6:0) [periplasm] → AMP [cytosol] + H+ [cytosol] + Hexanoyl-CoA (n-C6:0CoA) [cytosol] + Diphosphate [cytosol]
   Genes: NP_bin_15_GM000713 or NP_bin_15_GM001860

26. Fatty-acid-CoA ligase (octanoate transport via vectoral Co-A coupling) (FACOAL80t2pp)
   ATP [cytosol] + CoA [cytosol] + H+ [periplasm] + Octanoate (n-C8:0) [periplasm] → AMP [cytosol] + H+ [cytosol] + Octanoyl-CoA (n-C8:0CoA) [cytosol] + Diphosphate [cytosol]
   Genes: NP_bin_15_GM000713 or NP_bin_15_GM001860

27. Glucosamine-1-phosphate N-acetyltransferase (G1PACT), EC 2.3.1.157, 2.3.1.4
   Acetyl-CoA + D-Glucosamine 1-phosphate → N-Acetyl-D-glucosamine 1-phosphate + CoA + H+  (cytosol)
   Genes: NP_bin_15_GM000923

28. UDP-N-acetylglucosamine diphosphorylase (UAGDP), EC 2.7.7.23
   N-Acetyl-D-glucosamine 1-phosphate + H+ + UTP → Diphosphate + UDP-N-acetyl-D-glucosamine  (cytosol)
   Genes: NP_bin_15_GM000923

29. UDP-N-acetylglucosamine 1-carboxyvinyltransferase (UAGCVT), EC 2.5.1.7
   Phosphoenolpyruvate + UDP-N-acetyl-D-glucosamine → Phosphate + UDP-N-acetyl-3-O-(1-carboxyvinyl)-D-glucosamine  (cytosol)
   Genes: NP_bin_15_GM001305

30. UDP-N-acetylenolpyruvoylglucosamine reductase (UAPGR), EC 1.3.1.98
   H+ + NADPH + UDP-N-acetyl-3-O-(1-carboxyvinyl)-D-glucosamine → NADP+ + UDP-N-acetylmuramate  (cytosol)
   Genes: NP_bin_15_GM000121

31. UDP-N-acetylmuramoyl-L-alanine synthetase (UAMAS), EC 6.3.2.8
   L-Alanine + ATP + UDP-N-acetylmuramate → ADP + H+ + Phosphate + UDP-N-acetylmuramoyl-L-alanine  (cytosol)
   Genes: NP_bin_15_GM000751

32. UDP-N-acetylmuramoyl-L-alanyl-D-glutamate synthetase (UAMAGS), EC 6.3.2.9
   ATP + D-Glutamate + UDP-N-acetylmuramoyl-L-alanine → ADP + H+ + Phosphate + UDP-N-acetylmuramoyl-L-alanyl-D-glutamate  (cytosol)
   Genes: NP_bin_15_GM001875

33. UDP-N-acetylmuramoyl-L-alanyl-D-glutamyl-meso-2,6-diaminopimelate synthetase (UAAGDS), EC 6.3.2.13
   Meso-2,6-Diaminoheptanedioate + ATP + UDP-N-acetylmuramoyl-L-alanyl-D-glutamate → ADP + H+ + Phosphate + UDP-N-acetylmuramoyl-L-alanyl-D-gamma-glutamyl-meso-2,6-diaminopimelate  (cytosol)
   Genes: NP_bin_15_GM001570

34. Glutamine-fructose-6-phosphate transaminase (GF6PTA), EC 2.6.1.16
   D-Fructose 6-phosphate + L-Glutamine → D-Glucosamine 6-phosphate + L-Glutamate  (cytosol)
   Genes: NP_bin_15_GM001796

35. Phosphoglucosamine mutase (PGAMT), EC 5.4.2.10
   D-Glucosamine 1-phosphate ⇌ D-Glucosamine 6-phosphate  (cytosol)
   Genes: NP_bin_15_GM001795

36. Glutamate racemase (GLUR), EC 5.1.1.3
   D-Glutamate ⇌ L-Glutamate  (cytosol)
   Genes: NP_bin_15_GM001390

37. Undecaprenyl-diphosphatase (UDCPDP)
   H2O + Undecaprenyl diphosphate → H+ + Phosphate + Undecaprenyl phosphate  (cytosol)
   Genes: NP_bin_15_GM001124

Genes: NP_bin_15_GM000497, NP_bin_15_GM000729, NP_bin_15_GM000713, NP_bin_15_GM001860, NP_bin_15_GM000923, NP_bin_15_GM001796, NP_bin_15_GM001390, NP_bin_15_GM001795, NP_bin_15_GM001570, NP_bin_15_GM001305, NP_bin_15_GM001875, NP_bin_15_GM000751, NP_bin_15_GM000121, NP_bin_15_GM001124, NP_bin_15_GM001569